A KEGG organism pathway
Organism: Moraxella haemolytica (Prokaryotes > Bacteria > other Gammaproteobacteria > Moraxella)
The steps and any description are KEGG's general ones. This genome's genes are matched to them by orthology.

## Reaction sequence 1
Step 1: Benzoate => (1R,6S)-1,6-Dihydroxycyclohexa-2,4-diene-1-carboxylate. Benzoate + NADH + H+ + Oxygen <=> (1R,6S)-1,6-Dihydroxycyclohexa-2,4-diene-1-carboxylate + NAD+ (R05621, EC 1.14.12.10). Catalysed by benzoate/toluate 1,2-dioxygenase subunit alpha: benA (LU276_00885); benzoate/toluate 1,2-dioxygenase subunit beta: benB (LU276_00890); benzoate/toluate 1,2-dioxygenase reductase component: LU276_00895.
Step 2: (1R,6S)-1,6-Dihydroxycyclohexa-2,4-diene-1-carboxylate => Catechol. (1R,6S)-1,6-Dihydroxycyclohexa-2,4-diene-1-carboxylate + NAD+ <=> Catechol + NADH + CO2 + H+ (R00813, EC 1.3.1.25). Catalysed by dihydroxycyclohexadiene carboxylate dehydrogenase: LU276_00910.
Step 3: New starting compound: Toluate => cis-1,2-Dihydroxy-4-methylcyclohexa-3,5-diene-1-carboxylate. Toluate + Oxygen + NADH + H+ <=> cis-1,2-Dihydroxy-4-methylcyclohexa-3,5-diene-1-carboxylate + NAD+ (R05290, EC 1.14.12.-). Catalysed by benzoate/toluate 1,2-dioxygenase subunit alpha: benA; benzoate/toluate 1,2-dioxygenase subunit beta: benB; benzoate/toluate 1,2-dioxygenase reductase component: LU276_00895.
Step 4: cis-1,2-Dihydroxy-4-methylcyclohexa-3,5-diene-1-carboxylate => 4-Methylcatechol. cis-1,2-Dihydroxy-4-methylcyclohexa-3,5-diene-1-carboxylate + NAD+ <=> 4-Methylcatechol + CO2 + NADH + H+ (R05292, EC 1.3.1.67). Catalysed by dihydroxycyclohexadiene carboxylate dehydrogenase: LU276_00910.
Step 5: New starting compound: o-Toluate => 1,2-Dihydroxy-6-methylcyclohexa-3,5-dienecarboxylate. o-Toluate + Oxygen + NADH + H+ <=> 1,2-Dihydroxy-6-methylcyclohexa-3,5-dienecarboxylate + NAD+ (R05428, EC 1.14.12.-). Catalysed by benzoate/toluate 1,2-dioxygenase subunit alpha: benA; benzoate/toluate 1,2-dioxygenase subunit beta: benB; benzoate/toluate 1,2-dioxygenase reductase component: LU276_00895.
Step 6: 1,2-Dihydroxy-6-methylcyclohexa-3,5-dienecarboxylate => 2,3-Dihydroxytoluene. 1,2-Dihydroxy-6-methylcyclohexa-3,5-dienecarboxylate + NAD+ <=> 2,3-Dihydroxytoluene + NADH + CO2 + H+ (R05314, EC 1.3.1.68). Catalysed by dihydroxycyclohexadiene carboxylate dehydrogenase: LU276_00910.
Step 7: New starting compound: m-Methylbenzoate => 1,6-Dihydroxy-5-methylcyclohexa-2,4-dienecarboxylate. m-Methylbenzoate + NADH + Oxygen + H+ <=> 1,6-Dihydroxy-5-methylcyclohexa-2,4-dienecarboxylate + NAD+ (R05665, EC 1.14.12.-). Catalysed by benzoate/toluate 1,2-dioxygenase subunit alpha: benA; benzoate/toluate 1,2-dioxygenase subunit beta: benB; benzoate/toluate 1,2-dioxygenase reductase component: LU276_00895.
Step 8: 1,6-Dihydroxy-5-methylcyclohexa-2,4-dienecarboxylate => 2,3-Dihydroxytoluene. 1,6-Dihydroxy-5-methylcyclohexa-2,4-dienecarboxylate + NAD+ <=> 2,3-Dihydroxytoluene + CO2 + NADH + H+ (R05309, EC 1.3.1.-). Catalysed by dihydroxycyclohexadiene carboxylate dehydrogenase: LU276_00910.

## Reaction sequence 2
Step 1: Catechol => cis,cis-Muconate. Catechol + Oxygen <=> cis,cis-Muconate (R00817, EC 1.13.11.1). Catalysed by catechol 1,2-dioxygenase: catA (LU276_00875).
Step 2: cis,cis-Muconate <=> (S)-5-Oxo-2,5-dihydrofuran-2-acetate (R06989, EC 5.5.1.1). Catalysed by muconate cycloisomerase: LU276_00865.
Step 3: (S)-5-Oxo-2,5-dihydrofuran-2-acetate <=> 2-Oxo-2,3-dihydrofuran-5-acetate (R06990, EC 5.3.3.4). Catalysed by muconolactone D-isomerase: catC (LU276_00870).
Step 4: 2-Oxo-2,3-dihydrofuran-5-acetate => 3-Oxoadipate. 2-Oxo-2,3-dihydrofuran-5-acetate + H2O <=> 3-Oxoadipate (R02991, EC 3.1.1.24). Catalysed by 3-oxoadipate enol-lactonase: pcaD (LU276_00940).

## Further reactions
5-Carboxymethyl-2-hydroxymuconate <=> 5-Carboxy-2-oxohept-3-enedioate (R04379, EC 5.3.3.10). Catalysed by 5-carboxymethyl-2-hydroxymuconate isomerase: LU276_01410.
4-Methylcatechol => 3-Methyl-cis,cis-hexadienedioate. 4-Methylcatechol + Oxygen <=> 3-Methyl-cis,cis-hexadienedioate (R05299, EC 1.13.11.1). Catalysed by catechol 1,2-dioxygenase: catA.
3-Methyl-cis,cis-hexadienedioate <=> 3-Methylmuconolactone (R09229, EC 5.5.1.1). Catalysed by muconate cycloisomerase: LU276_00865.
Toluate => cis-1,2-Dihydroxy-4-methylcyclohexa-3,5-diene-1-carboxylate. Toluate + Oxygen + NADPH + H+ <=> cis-1,2-Dihydroxy-4-methylcyclohexa-3,5-diene-1-carboxylate + NADP+ (R05291, EC 1.14.12.-). Catalysed by benzoate/toluate 1,2-dioxygenase subunit alpha: benA; benzoate/toluate 1,2-dioxygenase subunit beta: benB; benzoate/toluate 1,2-dioxygenase reductase component: LU276_00895.
cis-1,2-Dihydroxy-4-methylcyclohexa-3,5-diene-1-carboxylate => 4-Methylcatechol. cis-1,2-Dihydroxy-4-methylcyclohexa-3,5-diene-1-carboxylate + NADP+ <=> 4-Methylcatechol + CO2 + NADPH + H+ (R05293, EC 1.3.1.67). Catalysed by dihydroxycyclohexadiene carboxylate dehydrogenase: LU276_00910.
Benzoate => (1R,6S)-1,6-Dihydroxycyclohexa-2,4-diene-1-carboxylate. Benzoate + NADPH + H+ + Oxygen <=> (1R,6S)-1,6-Dihydroxycyclohexa-2,4-diene-1-carboxylate + NADP+ (R05622, EC 1.14.12.10). Catalysed by benzoate/toluate 1,2-dioxygenase subunit alpha: benA; benzoate/toluate 1,2-dioxygenase subunit beta: benB; benzoate/toluate 1,2-dioxygenase reductase component: LU276_00895.
2-Fluorobenzoate => 6-Fluorocyclohexadiene-cis,cis-1,2-diol-1-carboxylate. 2-Fluorobenzoate + NADH + H+ + Oxygen <=> 6-Fluorocyclohexadiene-cis,cis-1,2-diol-1-carboxylate + NAD+ (R08101, EC 1.14.12.10). Catalysed by benzoate/toluate 1,2-dioxygenase subunit alpha: benA; benzoate/toluate 1,2-dioxygenase subunit beta: benB; benzoate/toluate 1,2-dioxygenase reductase component: LU276_00895.
3-Fluorobenzoate => 5-Fluorocyclohexadiene-cis,cis-1,2-diol-1-carboxylate. 3-Fluorobenzoate + NADH + H+ + Oxygen <=> 5-Fluorocyclohexadiene-cis,cis-1,2-diol-1-carboxylate + NAD+ (R08109, EC 1.14.12.10). Catalysed by benzoate/toluate 1,2-dioxygenase subunit alpha: benA; benzoate/toluate 1,2-dioxygenase subunit beta: benB; benzoate/toluate 1,2-dioxygenase reductase component: LU276_00895.
5-Fluorocyclohexadiene-cis,cis-1,2-diol-1-carboxylate => 4-Fluorocatechol. 5-Fluorocyclohexadiene-cis,cis-1,2-diol-1-carboxylate + NAD+ <=> 4-Fluorocatechol + NADH + CO2 + H+ (R08112, EC 1.3.1.25). Catalysed by dihydroxycyclohexadiene carboxylate dehydrogenase: LU276_00910.
4-Fluorobenzoate => 4-Fluorocyclohexadiene-cis,cis-1,2-diol-1-carboxylate. 4-Fluorobenzoate + NADH + H+ + Oxygen <=> 4-Fluorocyclohexadiene-cis,cis-1,2-diol-1-carboxylate + NAD+ (R08110, EC 1.14.12.10). Catalysed by benzoate/toluate 1,2-dioxygenase subunit alpha: benA; benzoate/toluate 1,2-dioxygenase subunit beta: benB; benzoate/toluate 1,2-dioxygenase reductase component: LU276_00895.
4-Fluorocyclohexadiene-cis,cis-1,2-diol-1-carboxylate => 4-Fluorocatechol. 4-Fluorocyclohexadiene-cis,cis-1,2-diol-1-carboxylate + NAD+ <=> 4-Fluorocatechol + NADH + CO2 + H+ (R08113, EC 1.3.1.25). Catalysed by dihydroxycyclohexadiene carboxylate dehydrogenase: LU276_00910.

This pathway is Degradation of aromatic compounds - Moraxella haemolytica.
KEGG pathway mhac01220
Class: Pathway map

## Modules complete in this genome
Benzoate degradation, benzoate => catechol / methylbenzoate => methylcatechol (M00551)
Catechol ortho-cleavage, catechol => 3-oxoadipate (M00568)
